One subsystem of Path2Models BMID000000141334, a genome-scale metabolic model of Fusobacterium nucleatum subsp. nucleatum (strain ATCC 25586 / CIP 101130 / JCM 8532 / LMG 13131): 3 reactions and 4 genes.
The model assigns no subsystems; reactions are grouped by the KEGG pathway of their KEGG reaction, so a group may be only a fragment of its pathway. Arrows are two-way because the pipeline did not curate directions.

reaction | equation | compartment | EC | gene rule | PMID
Acetyl-CoA:acetyl-CoA C-acetyltransferase | CoA + acetoacetyl-CoA(4-) <-> 2 acetyl-CoA(4-) | intracellular | 2.3.1.16, 2.3.1.9 | FN0495 | -
2-methylpropanoyl-CoA:(acceptor) 2,3-oxidoreductase | AH2 + methacrylyl-CoA <-> isobutyryl-CoA + an oxidized electron acceptor | intracellular | 1.3.8.1, 1.3.8.7, 1.3.99.-, 1.3.99.12 | FN0783 or FN1424 or FN1535 | -
(S)-2-methylbutanoyl-CoA:acceptor 2,3-oxidoreductase | AH2 + 2-methylbut-2-enoyl-CoA <-> 2-methylbutanoyl-CoA + an oxidized electron acceptor | intracellular | 1.3.8.1, 1.3.8.7, 1.3.99.12, 1.3.99.2, 1.3.99.3 | FN0783 or FN1424 or FN1535 | -

Subsystem: Valine, leucine and isoleucine degradation